Steroid metabolism in Yersinia enterocolitica IP2222
Subsystem of AGORA2 Yersinia enterocolitica IP2222, a genome-scale metabolic model of Yersinia enterocolitica IP2222, version 2.01. It holds 3 reactions and 5 genes.

- Acetyl-CoA + cortisol ⇌ Coenzyme A + Hydrocortisone acetate in the cytosol. Acetyl-CoA:cortisol O-acetyltransferase, encoded by WP_005175907.1.
- 25(S)-trihydroxycoprostanoyl-CoA + Nicotinamide adenine dinucleotide ⇌ 3a,7a-Dihydroxy-5b-24-oxocholestanoyl-CoA + proton + Nicotinamide adenine dinucleotide - reduced in the cytosol. 3alpha,7alpha,24-trihydroxy-5beta-cholestanoyl-CoA oxidoreductase (NAD), encoded by YEPO36_RS20760 or YEPO36_RS13435.
- 11-deoxycorticosterone ⇌ 20-Hydroxy-3-oxopregn-4-en-21-al in the cytosol. 11-Deoxycorticosterone ketol-isomerase, encoded by YEPO36_RS16155 or WP_019080380.1.

Genes: WP_005175907.1, YEPO36_RS20760, YEPO36_RS13435, YEPO36_RS16155, WP_019080380.1